AGORA2 Escherichia coli MS 85 1: NAD metabolism
Organism: Escherichia coli MS 85 1
21 reactions and 27 genes.

- L-aspartate + H2O + O2 -> Hydrogen peroxide + Ammonium + Oxaloacetate in the cytosol. L-aspartate oxidase (EC 1.4.3.16), encoded by HMPREF9350_RS18160 or WP_001094499.1.
- L-aspartate + Fumarate -> H+ + Iminoaspartate + Succinate in the cytosol. L-aspartate oxidase (EC 1.4.3.16), no gene assigned.
- Dihydroxyacetone phosphate + Iminoaspartate -> 2 H2O + phosphate + quinolinate(2-) in the cytosol. quinolinate synthase (EC 4.1.99.-), encoded by 679202.3.42.peg.
- 2 H+ + 5-Phospho-alpha-D-ribose 1-diphosphate + quinolinate(2-) -> CO2 + Nicotinate D-ribonucleotide + Diphosphate in the cytosol. Nicotinate-Nucleotide Diphosphorylase (Carboxylating) (EC 2.4.2.19), encoded by 679202.3.2922.peg.
- ATP + H+ + Nicotinate D-ribonucleotide -> Deamino-NAD+ + Diphosphate in the cytosol. Nicotinate-Nucleotide Adenylyltransferase (EC 2.7.7.1, 2.7.7.18), encoded by 679202.3.2831.peg.
- ATP + Deamino-NAD+ + Ammonium -> AMP + H+ + NAD+ + Diphosphate in the cytosol. NAD synthase (nh3) (EC 6.3.1.5, 6.3.5.1), encoded by 679202.3.681.peg.
- ATP + Deamino-NAD+ + L-glutamine + H2O -> AMP + L-glutamate + H+ + NAD+ + Diphosphate in the cytosol. NAD Synthase (Glutamine-Hydrolysing) (EC 6.3.5.1), encoded by WP_000970134.1.
- Deamino-NAD+ + H2O <-> AMP + 2 H+ + Nicotinate D-ribonucleotide in the cytosol. Deamino-NAD+ Nucleotidohydrolase (EC 3.6.1.9), encoded by WP_001324361.1.
- 5,6-Dimethylbenzimidazole + Nicotinate D-ribonucleotide -> N1-(5-Phospho-alpha-D-ribosyl)-5,6-dimethylbenzimidazole + H+ + Nicotinate in the cytosol. Nicotinate-nucleotide dimethylbenzimidazole phosphoribosyltransferase (EC 2.4.2.21), encoded by HMPREF9350_RS01445 or WP_001193786.1.
- H+ + Nicotinate + 5-Phospho-alpha-D-ribose 1-diphosphate -> Nicotinate D-ribonucleotide + Diphosphate in the cytosol. NAPRTase (EC 2.4.2.11), encoded by HMPREF9350_RS24180 or WP_001323688.1.
- H2O + Nicotinate D-ribonucleotide -> Nicotinate D-ribonucleoside + phosphate in the cytosol. Nicotinate D-Ribonucleotide Phosphohydrolase (EC 3.1.3.-, 3.1.3.5), encoded by HMPREF9350_RS17245.
- H+ + Nicotinate + alpha-D-Ribose 1-phosphate <-> Nicotinate D-ribonucleoside + phosphate in the cytosol. nucleotide phosphatase (EC 2.4.2.1), encoded by HMPREF9350_RS15410 or (WP_000224877.1 or WP_000084573.1).
- L-aspartate + O2 -> Hydrogen peroxide + H+ + Iminoaspartate in the cytosol. L-aspartate oxidase (EC 1.4.3.16), encoded by 679202.3.1615.peg.
- H2O + NAD+ -> AMP + 2 H+ + NMN in the cytosol. NAD diphosphatase (EC 3.6.1.22, 3.6.1.9), encoded by WP_001324361.1.
- ATP + H+ + NMN -> NAD+ + Diphosphate in the cytosol. nicotinamide-nucleotide adenylyltransferase (EC 2.7.7.1, 2.7.7.18), encoded by HMPREF9350_RS15440 or HMPREF9350_RS12495.
- ADP + H+ + NMN -> ATP + N-Ribosylnicotinamide in the cytosol. NMN phosphatase (EC 3.1.3.2), encoded by HMPREF9350_RS15440 or HMPREF9350_RS15600.
- phosphate + N-Ribosylnicotinamide <-> H+ + Nicotinamide + alpha-D-Ribose 1-phosphate in the cytosol. Purine-Nucleoside Phosphorylase (EC 2.4.2.-, 2.4.2.1), encoded by HMPREF9350_RS15410 or (WP_000224877.1 or WP_000084573.1).
- H2O + Nicotinamide -> Nicotinate + Ammonium in the cytosol. nicotinamidase (EC 3.5.1.19), encoded by HMPREF9350_RS22695.
- ATP + NAD+ -> ADP + H+ + NADP+ in the cytosol. NAD Kinase (EC 2.7.1.23), encoded by HMPREF9350_RS03910.
- dTTP + NAD+ -> dTDP + H+ + NADP+ in the cytosol. NAD kinase (dTTP) (EC 2.7.1.23), encoded by HMPREF9350_RS03910.
- NAD+ + NADPH <-> NADH + NADP+ in the cytosol. NAD(P) transhydrogenase (B-specific) (EC 1.6.1.1), encoded by (HMPREF9350_RS0127445 or WP_001120810.1) or HMPREF9350_RS21885 or (WP_000014036.1 or HMPREF9350_RS21880).